One subsystem of Escherichia_6 (cgj-tang/MAMBO_MCMC_run), a genome-scale metabolic model of an organism or community that the file does not name: 6 reactions and 6 genes.
The model file names no subsystems; reactions are grouped by the subsystem or pathway that their identifiers have in BiGG, VMH, KEGG or MetaCyc, so a group may be only a fragment of its pathway.

- Glucose-1-phosphate + TTP ⇌ PPi + dTDPglucose in the cytosol_0. dTTP:alpha-D-glucose-1-phosphate thymidylyltransferase (EC 2.7.7.24), encoded by (kb|g.3205.peg.4553) or (kb|g.3205.peg.1757).
- dTDPglucose → H2O + dTDP-4-oxo-6-deoxy-D-glucose in the cytosol_0. dTDPglucose 4,6-hydro-lyase (EC 4.2.1.46), encoded by (kb|g.3205.peg.4903) or (kb|g.3205.peg.1854).
- dTDP-4-oxo-6-deoxy-D-glucose → dTDP-4-oxo-L-rhamnose in the cytosol_0. dTDP-4-dehydro-6-deoxy-D-glucose 3,5-epimerase (EC 5.1.3.13), encoded by unknown gene.
- NADPH + H+ + dTDP-4-oxo-L-rhamnose → NADP + dTDP-rhamnose in the cytosol_0. dTDP-6-deoxy-L-mannose:NADP+ 4-oxidoreductase (EC 1.1.1.133), encoded by unknown gene.
- H2O + Inositol 3-phosphate → Phosphate + H+ + L-Inositol in the cytosol_0. 1D-myo-Inositol 3-phosphate phosphahydrolase (EC 3.1.3.25), encoded by kb|g.3205.peg.4291.
- ATP + D-Glucose ⇌ ADP + D-glucose-6-phosphate in the cytosol_0. ATP:D-glucose 6-phosphotransferase (EC 2.7.1.1, 2.7.1.2), encoded by kb|g.3205.peg.862.

Subsystem: Streptomycin biosynthesis